Path2Models BMID000000142157: Inositol phosphate metabolism
Organism: Corynebacterium pseudotuberculosis PAT10
5 reactions and 3 genes.
The model assigns no subsystems; reactions are grouped by the KEGG pathway of their KEGG reaction, so a group may be only a fragment of its pathway. Arrows are two-way because the pipeline did not curate directions.

1. D-glyceraldehyde-3-phosphate aldose-ketose-isomerase (MNXR5115_i), EC 5.3.1.1
   glycerone phosphate <=> D-glyceraldehyde 3-phosphate  (intracellular)
   Genes: CpPAT10_1103
   KEGG R01015

2. 1D-myo-inositol-3-phosphate lyase (isomerizing) (MNXR60386_i), EC 5.5.1.4
   beta-D-glucose 6-phosphate(2-) <=> 1D-myo-inositol 3-phosphate(2-)  (intracellular)
   Genes: CpPAT10_0067
   KEGG R07324

3. 1D-myo-Inositol 3-phosphate phosphohydrolase (MNXR3546_i), EC 3.1.3.25
   H2O + 1D-myo-inositol 3-phosphate(2-) <=> myo-inositol + phosphate  (intracellular)
   Genes: CpPAT10_1351
   KEGG R01187

4. 1D-myo-Inositol 4-phosphate phosphohydrolase (MNXR3547_i), EC 3.1.3.25
   H2O + 1D-myo-inositol 4-phosphate(2-) <=> myo-inositol + phosphate  (intracellular)
   Genes: CpPAT10_1351
   KEGG R01186

5. 1D-myo-Inositol 1-phosphate phosphohydrolase (MNXR3542_i), EC 3.1.3.25
   H2O + 1D-myo-inositol 1-phosphate(2-) <=> myo-inositol + phosphate  (intracellular)
   Genes: CpPAT10_1351
   KEGG R01185